One subsystem of AGORA2 Mycobacterium abscessus M115, a genome-scale metabolic model of Mycobacterium abscessus M115, version 2.01: 12 reactions and 19 genes.
Reactions are grouped by the subsystem they have in other AGORA2 strains.

1. 4-amino-5-hydroxymethyl-2-methylpyrimidine synthetase
   5-amino-1-(5-phospho-D-ribosyl)imidazole + H2O → 4-Amino-5-hydroxymethyl-2-methylpyrimidine + glycolaldehyde + 0.5 O2 + phosphate  (cytoplasm)
   Genes: UUM_RS0102300

2. hydroxymethylpyrimidine kinase (ATP), EC 2.7.1.49
   4-Amino-5-hydroxymethyl-2-methylpyrimidine + ATP → 4-Amino-2-methyl-5-phosphomethylpyrimidine + ADP + H+  (cytoplasm)
   Genes: UUM_RS0102295

3. phosphomethylpyrimidine kinase, EC 2.7.4.7
   4-Amino-2-methyl-5-phosphomethylpyrimidine + ATP → 2-Methyl-4-amino-5-hydroxymethylpyrimidine diphosphate + ADP  (cytoplasm)
   Genes: 1162287.3.465_18.peg

4. thiamine-phosphate diphosphorylase, EC 2.5.1.3
   2-Methyl-4-amino-5-hydroxymethylpyrimidine diphosphate + 4-Methyl-5-(2-phosphoethyl)-thiazole + H+ → Diphosphate + Thiamin monophosphate  (cytoplasm)
   Genes: UUM_RS0102185

5. thiamine-phosphate kinase, EC 2.7.4.16
   ATP + Thiamin monophosphate → ADP + Thiamine diphosphate  (cytoplasm)
   Genes: UUM_RS0113605

6. Thiamine-phosphate diphosphorylase
   2-Methyl-4-amino-5-hydroxymethylpyrimidine diphosphate + 4-Methyl-5-[2-(phosphonooxy)ethyl]-1,3-thiazole-2-carboxylate + 2 H+ ⇌ CO2 + Diphosphate + Thiamin monophosphate  (cytoplasm)
   Genes: 1162287.3.442_5.peg

7. 4-amino-2-methyl-5-phosphomethylpyrimidine synthetase
   5-amino-1-(5-phospho-D-ribosyl)imidazole + H2O + NAD+ → 4-Amino-2-methyl-5-phosphomethylpyrimidine + 2 Formate + 3 H+ + NADH  (cytoplasm)

8. 4-amino-2-methyl-5-phosphomethylpyrimidine synthetase
   5-amino-1-(5-phospho-D-ribosyl)imidazole + S-Adenosyl-L-methionine → 4-Amino-2-methyl-5-phosphomethylpyrimidine + carbon monoxide + 5-Deoxyadenosine + Formate + 2 H+ + L-methionine  (cytoplasm)
   Genes: 1162287.3.466_16.peg

9. Glycine oxidase, EC 1.4.3.19
   Glycine + O2 → Hydrogen peroxide + Iminoglycine  (cytoplasm)
   Genes: 1162287.3.443.peg

10. Thiazole synthase
   1-deoxy-D-xylulose 5-phosphate + Iminoglycine + Thiocarboxy-[ThiS protein] ⇌ 2-[(2R,5Z)-2-Carboxy-4-methylthiazol-5(2H)-ylidene]ethyl phosphate + 2 H2O + H+ + [ThiS protein]  (cytoplasm)
   Genes: 1162287.3.445.peg

11. Glycine oxidase, EC 1.4.3.19, 1.4.3.3
   Glycine + H2O + O2 → glyoxylate + Hydrogen peroxide + Ammonium  (cytoplasm)
   Genes: UUM_RS0102190

12. thiazole phosphate synthesis
   ATP + L-cysteine + 1-deoxy-D-xylulose 5-phosphate + L-tyrosine → 4-Hydroxy-benzyl alcohol + 4-Methyl-5-(2-phosphoethyl)-thiazole + L-alanine + AMP + CO2 + H2O + H+ + Diphosphate  (cytoplasm)
   Genes: UUM_RS0102195 and unknown gene and UUM_RS0102200 and unknown gene and (UUM_RS0119490 or UUM_RS0119425 or UUM_RS0118965 or UUM_RS0122835 or UUM_RS0123865 or UUM_RS0113260) and UUM_RS0122290

Genes: UUM_RS0102300, 1162287.3.466_16.peg, 1162287.3.445.peg, 1162287.3.443.peg, UUM_RS0102190, UUM_RS0102295, 1162287.3.465_18.peg, UUM_RS0102195, UUM_RS0102200, UUM_RS0119490, UUM_RS0119425, UUM_RS0118965, UUM_RS0122835, UUM_RS0123865, UUM_RS0113260, UUM_RS0122290, UUM_RS0113605, UUM_RS0102185, 1162287.3.442_5.peg

Subsystem: Thiamine metabolism